Alanine and aspartate metabolism in an organism or community that the file does not name
Subsystem of panAcinetobacter (opencobra/cobratoolbox), a genome-scale metabolic model of an organism or community that the file does not name. It holds 12 reactions and 19 genes.

- L-alanine <-> D-alanine in the cytosol. Alanine Racemase (EC 5.1.1.1), encoded by 480119.5.peg.143 or 480119.5.peg.2427.
- 2 D-alanine + ATP -> ADP + D-Alanyl-D-alanine + H+ + phosphate in the cytosol. D-alanine--D-alanine ligase (EC 6.3.2.4), encoded by unknown gene.
- D-alanine + FAD + H2O -> FADH2 + Ammonium + Pyruvate in the cytosol. D-Amino acid dehydrogenase (EC 1.4.99.1), encoded by g.1744.peg.1755 or g.1744.peg.793.
- 2-methyl-3-oxopropanoate + L-alanine <-> (S)-3-aminoisobutyric acid + Pyruvate in the cytosol. ala-L[c]:3-oxopropanoate aminotransferase, encoded by g.1744.peg.1244.
- N-acetyl-L-aspartate(2-) + H2O -> Acetate + L-aspartate in the cytosol. N-Acetyl-L-Aspartate Amidohydrolase (EC 3.5.1.14, 3.5.1.15), encoded by g.1744.peg.3359.
- L-aspartate + ATP + L-citrulline -> AMP + N(omega)-(L-Arginino)succinate + H+ + Diphosphate in the cytosol. Argininosuccinate Synthase (EC 6.3.4.5), encoded by 871585.3.peg.346.
- N(omega)-(L-Arginino)succinate <-> L-arginine + Fumarate in the cytosol. Argininosuccinate Lyase (EC 4.3.2.1), encoded by 480119.5.peg.345.
- L-aspartate + ATP + L-glutamine + H2O -> AMP + L-asparagine + L-glutamate + H+ + Diphosphate in the cytosol. Asparagine Synthase (Glutamine-Hydrolysing) (EC 6.3.5.4), no gene assigned.
- L-asparagine + H2O -> L-aspartate + Ammonium in the cytosol. L-Asparagine Amidohydrolase / Cyanoamino Acid Metabolism / Nitrogen Metabolism Ec:3.5.1.1 Ec:3.5.1.38, encoded by 480119.5.peg.1650 or 480119.5.peg.495.
- L-aspartate + ATP + Ammonium -> AMP + L-asparagine + H+ + Diphosphate in the cytosol. asparagine synthetase (EC 6.3.1.1, 6.3.5.4), no gene assigned.
- L-aspartate -> Fumarate + Ammonium in the cytosol. L-aspartase (EC 4.3.1.1), encoded by 480119.5.peg.1197.
- 2-Oxoglutarate + L-aspartate <-> L-glutamate + Oxaloacetate in the cytosol. Aspartate Transaminase (EC 2.6.1.1), encoded by 480119.5.peg.1604 or 480119.5.peg.1652 or 480119.5.peg.2263 or 480119.5.peg.242 or 480119.5.peg.2562 or 480119.5.peg.2847 or 480119.5.peg.3677 or 480119.5.peg.3745.